One subsystem of AGORA2 Escherichia coli 99 0816, a genome-scale metabolic model of Escherichia coli 99 0816, version 2.01: 4 reactions and 8 genes.

- Geranyl diphosphate + H2O ⇌ (3R)-Linalool + Diphosphate in the cytosol. geranyl-diphosphate diphosphate-lyase [(3R)-linalool-forming], encoded by WP_000424181.1 or BC70_RS19010.
- H2O + NAD+ + trans-Citral ⇌ Geranic acid + 2 H+ + NADH in the cytosol. geranial:NAD+ oxidoreductase, encoded by BC70_RS05235 or WP_000799956.1.
- 3-Hydroxy-5-methylhex-4-enoyl-CoA + NAD+ ⇌ 5-Methyl-3-oxo-4-hexenoyl-CoA + H+ + NADH in the cytosol. 3-hydroxy-5-methylhex-4-enoyl-CoA:NAD+ oxidoreductase, encoded by BC70_RS10180 or BC70_RS02920.
- 3-Hydroxy-3-(4-methylpent-3-en-1-yl)glutaryl-CoA ⇌ 7-Methyl-3-oxo-6-octenoyl-CoA + Acetate in the cytosol. 3-hydroxy-3-(4-methylpent-3-en-1-yl)glutaryl-CoA acetate-lyase, encoded by BC70_RS06110 or WP_000224714.1.

Genes: WP_000424181.1, BC70_RS19010, BC70_RS05235, WP_000799956.1, BC70_RS10180, BC70_RS02920, BC70_RS06110, WP_000224714.1

Subsystem: Geraniol degradation